Model Exported from COBRA Toolbox (emilpaulitz/PCM): MetaCyc:photorespiration I
Organism: an organism or community that the file does not name
3 reactions and 7 genes.

1. GCEA kinase (GCEAK_h), EC 2.7.1.31
   Adenosine 5-triphosphate + Glycerate -> Adenosine 5-diphosphate + H+, proton + 3-Phosphoglycerate  (chloroplast)

2. RuBisCO (RBO_h), EC 4.1.1.39
   O2, oxygen + Ribulose 1,5-bisphosphate + 3 rubisco carboxylation/oxygenation constraint -> 2 H+, proton + 3-Phosphoglycerate + 2-Phosphoglycolate  (chloroplast)
   Genes: (lcl_NC_007898.3_prot_YP_008563096.1_30 and At1g67090) or (lcl_NC_007898.3_prot_YP_008563096.1_30 and At5g38410) or (lcl_NC_007898.3_prot_YP_008563096.1_30 and At5g38420) or (lcl_NC_007898.3_prot_YP_008563096.1_30 and At5g38430)

3. 2-phosphoglycolate phosphohydrolase (R01334), EC 3.1.3.18
   H2O, water + 2-Phosphoglycolate -> Orthophosphate + Glycolate  (chloroplast)
   Genes: LOC101249417 or lcl_NC_015448.3_prot_XP_004250073.1_452

Genes: LOC101249417, lcl_NC_015448.3_prot_XP_004250073.1_452, lcl_NC_007898.3_prot_YP_008563096.1_30, At1g67090, At5g38410, At5g38420, At5g38430